Pathway: Biosynthesis of cofactors - Zobellia laminariae
KEGG pathway zla01240
Organism: Zobellia laminariae (Prokaryotes > Bacteria > Bacteroidota > Zobellia)
The steps and any description are KEGG's general ones. This genome's genes are matched to them by orthology.
Only part of this genome's gene assignments is listed here.
Class: Pathway map

Pyrimidine ribonucleotide biosynthesis, UMP => UDP/UTP,CDP/CTP (module M00052, complete in this genome)
(1) UMP <=> UDP. ATP + UMP <=> ADP + UDP (R00158, EC 2.7.4.22). Catalysed by uridylate kinase: pyrH (Q5W13_11640).
(2) UDP <=> UTP. ATP + UDP <=> ADP + UTP (R00156, EC 2.7.4.6). Catalysed by nucleoside-diphosphate kinase: Q5W13_23935.
(3) UTP => CTP. ATP + UTP + Ammonia <=> ADP + Orthophosphate + CTP (R00571, EC 6.3.4.2). Catalysed by CTP synthase: Q5W13_02490. Alternatively: ATP + UTP + L-Glutamine + H2O <=> ADP + Orthophosphate + CTP + L-Glutamate (R00573, EC 6.3.4.2). Catalysed by CTP synthase: Q5W13_02490.
(4) CTP <=> CDP. ATP + CDP <=> ADP + CTP (R00570, EC 2.7.4.6). Catalysed by nucleoside-diphosphate kinase: Q5W13_23935.

Heme biosynthesis, plants and bacteria, glutamate => heme (module M00121, partly present)
(1) L-Glutamate => L-Glutamyl-tRNA(Glu). tRNA(Glu) + L-Glutamate + ATP <=> L-Glutamyl-tRNA(Glu) + Diphosphate + AMP (R05578, EC 6.1.1.17). Catalysed by glutamyl-tRNA synthetase: gltX (Q5W13_08480).
(2) L-Glutamyl-tRNA(Glu) => (S)-4-Amino-5-oxopentanoate. L-Glutamyl-tRNA(Glu) + NADPH + H+ <=> (S)-4-Amino-5-oxopentanoate + tRNA(Glu) + NADP+ (R04109, EC 1.2.1.70). Catalysed by glutamyl-tRNA reductase: hemA (Q5W13_09185).
(3) (S)-4-Amino-5-oxopentanoate => 5-Aminolevulinate. Reaction R02272.
(4) 5-Aminolevulinate => Porphobilinogen. Reaction R00036.
(5) Porphobilinogen => Hydroxymethylbilane. 4 Porphobilinogen + H2O <=> Hydroxymethylbilane + 4 Ammonia (R00084, EC 2.5.1.61). Catalysed by hydroxymethylbilane synthase: hemC (Q5W13_09180).
(6) Hydroxymethylbilane => Uroporphyrinogen III. Hydroxymethylbilane <=> Uroporphyrinogen III + H2O (R03165, EC 4.2.1.75). Catalysed by uroporphyrinogen-III synthase: Q5W13_10665.
(7) Uroporphyrinogen III => Coproporphyrinogen III. Uroporphyrinogen III <=> Coproporphyrinogen III + 4 CO2 (R03197, EC 4.1.1.37). Catalysed by uroporphyrinogen decarboxylase: hemE (Q5W13_09175).
(8) Coproporphyrinogen III => Protoporphyrinogen IX. Coproporphyrinogen III + Oxygen <=> Protoporphyrinogen IX + 2 CO2 + 2 H2O (R03220, EC 1.3.3.3). Catalysed by coproporphyrinogen III oxidase: hemF (Q5W13_09165). Alternatively: Coproporphyrinogen III + 2 S-Adenosyl-L-methionine <=> Protoporphyrinogen IX + 2 CO2 + 2 L-Methionine + 2 5'-Deoxyadenosine (R06895, EC 1.3.98.3). Catalysed by oxygen-independent coproporphyrinogen III oxidase: hemN (Q5W13_11210).
(9) Protoporphyrinogen IX => Protoporphyrin. Reaction R03222 or R09489 or R12605.
(10) Protoporphyrin => Heme. Protoporphyrin + Fe2+ <=> Heme + 2 H+ (R00310, EC 4.98.1.1). Catalysed by protoporphyrin/coproporphyrin ferrochelatase: hemH (Q5W13_09225).

Tetrahydrofolate biosynthesis, GTP => THF (module M00126, partly present)
(1) GTP => Formamidopyrimidine nucleoside triphosphate. GTP + H2O <=> Formamidopyrimidine nucleoside triphosphate (R00428, EC 3.5.4.16). Catalysed by GTP cyclohydrolase IA: folE (Q5W13_13715), folE (Q5W13_19330).
(2) Formamidopyrimidine nucleoside triphosphate => 2,5-Diaminopyrimidine nucleoside triphosphate. Formamidopyrimidine nucleoside triphosphate + H2O <=> 2,5-Diaminopyrimidine nucleoside triphosphate + Formate (R05046, EC 3.5.4.16). Catalysed by GTP cyclohydrolase IA: folE.
(3) 2,5-Diaminopyrimidine nucleoside triphosphate <=> 2,5-Diamino-6-(5'-triphosphoryl-3',4'-trihydroxy-2'-oxopentyl)-amino-4-oxopyrimidine (R05048, EC 3.5.4.16). Catalysed by GTP cyclohydrolase IA: folE.
(4) 2,5-Diamino-6-(5'-triphosphoryl-3',4'-trihydroxy-2'-oxopentyl)-amino-4-oxopyrimidine => 7,8-Dihydroneopterin 3'-triphosphate. 7,8-Dihydroneopterin 3'-triphosphate + H2O <=> 2,5-Diamino-6-(5'-triphosphoryl-3',4'-trihydroxy-2'-oxopentyl)-amino-4-oxopyrimidine (R04639, EC 3.5.4.16). Catalysed by GTP cyclohydrolase IA: folE.
(5) 7,8-Dihydroneopterin 3'-triphosphate => Dihydroneopterin phosphate. Reaction R04638.
(6) Dihydroneopterin phosphate => 7,8-Dihydroneopterin. Reaction R04621.
* Alternative to steps 5-6: 7,8-Dihydroneopterin 3'-triphosphate => 7,8-Dihydroneopterin. 7,8-Dihydroneopterin 3'-triphosphate + 3 H2O <=> 7,8-Dihydroneopterin + 3 Orthophosphate (R04620, EC 3.1.3.1). Catalysed by alkaline phosphatase: Q5W13_06320; alkaline phosphatase D: Q5W13_13245, Q5W13_23930.
(7) 7,8-Dihydroneopterin => 6-(Hydroxymethyl)-7,8-dihydropterin. 7,8-Dihydroneopterin <=> Glycolaldehyde + 6-(Hydroxymethyl)-7,8-dihydropterin (R03504, EC 4.1.2.25). Catalysed by 7,8-dihydroneopterin aldolase/epimerase/oxygenase: folB (Q5W13_08380).
(8) 6-(Hydroxymethyl)-7,8-dihydropterin => 6-Hydroxymethyl-7,8-dihydropterin diphosphate. Reaction R03503.
(9) From the product of step 7: 6-(Hydroxymethyl)-7,8-dihydropterin => Dihydropteroate. 6-(Hydroxymethyl)-7,8-dihydropterin + 4-Aminobenzoate <=> Dihydropteroate + H2O (R03066, EC 2.5.1.15). Catalysed by dihydropteroate synthase: folP (Q5W13_13840).
(10) From the product of step 8: 6-Hydroxymethyl-7,8-dihydropterin diphosphate => Dihydropteroate. 6-Hydroxymethyl-7,8-dihydropterin diphosphate + 4-Aminobenzoate <=> Diphosphate + Dihydropteroate (R03067, EC 2.5.1.15). Catalysed by dihydropteroate synthase: folP.
(11) Dihydropteroate => Dihydrofolate. ATP + Dihydropteroate + L-Glutamate <=> ADP + Orthophosphate + Dihydrofolate (R02237, EC 6.3.2.12, 6.3.2.17). Catalysed by dihydrofolate synthase / folylpolyglutamate synthase: Q5W13_04420.
(12) Dihydrofolate <=> Tetrahydrofolate. Tetrahydrofolate + NAD+ <=> Dihydrofolate + NADH + H+ (R00936, EC 1.5.1.3). Catalysed by dihydrofolate reductase: Q5W13_04290. Alternatively: Tetrahydrofolate + NADP+ <=> Dihydrofolate + NADPH + H+ (R00939, EC 1.5.1.3). Catalysed by dihydrofolate reductase: Q5W13_04290.

Pimeloyl-ACP biosynthesis, BioC-BioH pathway, malonyl-ACP => pimeloyl-ACP (module M00572, partly present)
(1) Malonyl-[acyl-carrier protein] => Malonyl-[acp] methyl ester. Reaction R09543.
(2) Malonyl-[acp] methyl ester => 3-Ketoglutaryl-[acp] methyl ester. Malonyl-[acp] methyl ester + Malonyl-[acyl-carrier protein] <=> 3-Ketoglutaryl-[acp] methyl ester + CO2 + Acyl-carrier protein (R10115, EC 2.3.1.179, 2.3.1.41). Catalysed by 3-oxoacyl-[acyl-carrier-protein] synthase I: Q5W13_10270, Q5W13_10285, Q5W13_10345; 3-oxoacyl-[acyl-carrier-protein] synthase II: fabF (Q5W13_07840), Q5W13_19790, Q5W13_24145.
(3) 3-Ketoglutaryl-[acp] methyl ester => 3-Hydroxyglutaryl-[acp] methyl ester. 3-Ketoglutaryl-[acp] methyl ester + NADPH + H+ <=> 3-Hydroxyglutaryl-[acp] methyl ester + NADP+ (R10116, EC 1.1.1.100). Catalysed by 3-oxoacyl-[acyl-carrier protein] reductase: fabG (Q5W13_10350), Q5W13_18380, Q5W13_24175.
(4) 3-Hydroxyglutaryl-[acp] methyl ester => Enoylglutaryl-[acp] methyl ester. Reaction R10117.
(5) Enoylglutaryl-[acp] methyl ester => Glutaryl-[acp] methyl ester. Enoylglutaryl-[acp] methyl ester + NADPH + H+ <=> Glutaryl-[acp] methyl ester + NADP+ (R10118, EC 1.3.1.10). Catalysed by enoyl-[acyl-carrier protein] reductase I: Q5W13_17355, Q5W13_24140.
(6) Glutaryl-[acp] methyl ester => 3-Ketopimeloyl-[acp] methyl ester. Glutaryl-[acp] methyl ester + Malonyl-[acyl-carrier protein] <=> 3-Ketopimeloyl-[acp] methyl ester + CO2 + Acyl-carrier protein (R10119, EC 2.3.1.179, 2.3.1.41). Catalysed by 3-oxoacyl-[acyl-carrier-protein] synthase I: Q5W13_10270, Q5W13_10285, Q5W13_10345; 3-oxoacyl-[acyl-carrier-protein] synthase II: fabF, Q5W13_19790, Q5W13_24145.
(7) 3-Ketopimeloyl-[acp] methyl ester => 3-Hydroxypimeloyl-[acp] methyl ester. 3-Ketopimeloyl-[acp] methyl ester + NADPH + H+ <=> 3-Hydroxypimeloyl-[acp] methyl ester + NADP+ (R10120, EC 1.1.1.100). Catalysed by 3-oxoacyl-[acyl-carrier protein] reductase: fabG, Q5W13_18380, Q5W13_24175.
(8) 3-Hydroxypimeloyl-[acp] methyl ester => Enoylpimeloyl-[acp] methyl ester. Reaction R10121.
(9) Enoylpimeloyl-[acp] methyl ester => Pimeloyl-[acyl-carrier protein] methyl ester. Enoylpimeloyl-[acp] methyl ester + NADPH + H+ <=> Pimeloyl-[acyl-carrier protein] methyl ester + NADP+ (R10122, EC 1.3.1.10). Catalysed by enoyl-[acyl-carrier protein] reductase I: Q5W13_17355, Q5W13_24140.
(10) Pimeloyl-[acyl-carrier protein] methyl ester => Pimeloyl-[acyl-carrier protein]. Reaction R09725.

Siroheme biosynthesis, glutamyl-tRNA => siroheme (module M00846, partly present)
(1) L-Glutamyl-tRNA(Glu) => (S)-4-Amino-5-oxopentanoate. Reaction R04109 (hemA), as in step 2 of module M00121.
(2) (S)-4-Amino-5-oxopentanoate => 5-Aminolevulinate. Reaction R02272.
(3) 5-Aminolevulinate => Porphobilinogen. Reaction R00036.
(4) Porphobilinogen => Hydroxymethylbilane. Reaction R00084 (hemC), as in step 5 of module M00121.
(5) Hydroxymethylbilane => Uroporphyrinogen III. Reaction R03165 (Q5W13_10665), as in step 6 of module M00121.
(6) Uroporphyrinogen III => Precorrin 2. 2 S-Adenosyl-L-methionine + Uroporphyrinogen III <=> 2 S-Adenosyl-L-homocysteine + Precorrin 2 (R03194, EC 2.1.1.107). Catalysed by uroporphyrin-III C-methyltransferase: cobA (Q5W13_04100).
(7) Precorrin 2 => Sirohydrochlorin. Precorrin 2 + NAD+ <=> Sirohydrochlorin + NADH + H+ (R03947, EC 1.3.1.76). Catalysed by precorrin-2 dehydrogenase: Q5W13_08090.
(8) Sirohydrochlorin => Siroheme. Reaction R02864.

Biotin biosynthesis, pimeloyl-ACP/CoA => biotin (module M00123, partly present)
(1) Pimeloyl-[acyl-carrier protein] => 8-Amino-7-oxononanoate. Pimeloyl-[acyl-carrier protein] + L-Alanine <=> 8-Amino-7-oxononanoate + Acyl-carrier protein + CO2 (R10124, EC 2.3.1.47). Catalysed by 8-amino-7-oxononanoate synthase: Q5W13_06850, Q5W13_16340.
(2) New starting compound: Pimeloyl-CoA => 8-Amino-7-oxononanoate. Pimeloyl-CoA + L-Alanine <=> 8-Amino-7-oxononanoate + CoA + CO2 (R03210, EC 2.3.1.47). Catalysed by 8-amino-7-oxononanoate synthase: Q5W13_06850, Q5W13_16340.
(3) 8-Amino-7-oxononanoate => 7,8-Diaminononanoate. S-Adenosyl-L-methionine + 8-Amino-7-oxononanoate <=> S-Adenosyl-4-methylthio-2-oxobutanoate + 7,8-Diaminononanoate (R03231, EC 2.6.1.62). Catalysed by adenosylmethionine---8-amino-7-oxononanoate aminotransferase: bioA (Q5W13_06830).
(4) 7,8-Diaminononanoate => Dethiobiotin. ATP + 7,8-Diaminononanoate + CO2 <=> ADP + Orthophosphate + Dethiobiotin (R03182, EC 6.3.3.3). Catalysed by dethiobiotin synthetase: bioD (Q5W13_06840).
(5) Dethiobiotin => Biotin. Reaction R01078.

Molybdenum cofactor biosynthesis, GTP => molybdenum cofactor (module M00880, partly present)
(1) GTP => (8S)-3',8-Cyclo-7,8-dihydroguanosine 5'-triphosphate. GTP + S-Adenosyl-L-methionine + Reduced acceptor <=> (8S)-3',8-Cyclo-7,8-dihydroguanosine 5'-triphosphate + 5'-Deoxyadenosine + L-Methionine + Acceptor (R09394, EC 4.1.99.22). Catalysed by GTP 3',8-cyclase: moaA (Q5W13_18215).
(2) (8S)-3',8-Cyclo-7,8-dihydroguanosine 5'-triphosphate => Precursor Z. (8S)-3',8-Cyclo-7,8-dihydroguanosine 5'-triphosphate + H2O <=> Precursor Z + Diphosphate (R11372, EC 4.6.1.17). Catalysed by cyclic pyranopterin monophosphate synthase: moaC (Q5W13_24020).
(3) Precursor Z => Molybdopterin. Precursor Z + 2 Thiocarboxy-[sulfur-carrier protein] <=> Molybdopterin + 2 Sulfur-carrier protein (R09395, EC 2.8.1.12). Catalysed by molybdopterin synthase catalytic subunit: Q5W13_18205.
(4) Molybdopterin => Adenylated molybdopterin. Reaction R09726.
(5) Adenylated molybdopterin => Molybdoenzyme molybdenum cofactor. Adenylated molybdopterin + Molybdate <=> Molybdoenzyme molybdenum cofactor + AMP + H2O (R09735, EC 2.10.1.1). Catalysed by molybdopterin molybdotransferase: Q5W13_18195, Q5W13_23880.

Adenine ribonucleotide biosynthesis, IMP => ADP,ATP (module M00049, partly present)
(1) IMP => N6-(1,2-Dicarboxyethyl)-AMP. GTP + IMP + L-Aspartate <=> GDP + Orthophosphate + N6-(1,2-Dicarboxyethyl)-AMP (R01135, EC 6.3.4.4). Catalysed by adenylosuccinate synthase: Q5W13_24055.
(2) N6-(1,2-Dicarboxyethyl)-AMP => AMP. Reaction R01083.
(3) AMP => ADP. ATP + AMP <=> 2 ADP (R00127, EC 2.7.4.3). Catalysed by adenylate kinase: Q5W13_12240.
(4) ADP => ATP. ATP + NDP <=> ADP + Nucleoside triphosphate (R00331, EC 2.7.4.6). Catalysed by nucleoside-diphosphate kinase: Q5W13_23935.

Pantothenate biosynthesis, valine/L-aspartate => pantothenate (module M00119, partly present)
(1) L-Valine <=> 3-Methyl-2-oxobutanoic acid. L-Valine + 2-Oxoglutarate <=> 3-Methyl-2-oxobutanoic acid + L-Glutamate (R01214, EC 2.6.1.42). Catalysed by branched-chain amino acid aminotransferase: Q5W13_14075, Q5W13_18560.
(2) 3-Methyl-2-oxobutanoic acid => 2-Dehydropantoate. 5,10-Methylenetetrahydrofolate + 3-Methyl-2-oxobutanoic acid + H2O <=> Tetrahydrofolate + 2-Dehydropantoate (R01226, EC 2.1.2.11). Catalysed by 3-methyl-2-oxobutanoate hydroxymethyltransferase: panB (Q5W13_17620).
(3) 2-Dehydropantoate => (R)-Pantoate. Reaction R02472.
(4) New starting compound: L-Aspartate => beta-Alanine. Reaction R00489.
(5) (R)-Pantoate + beta-Alanine => Pantothenate. ATP + (R)-Pantoate + beta-Alanine <=> AMP + Diphosphate + Pantothenate (R02473, EC 6.3.2.1). Catalysed by pantoate--beta-alanine ligase: panC (Q5W13_06910).

Lipoic acid biosynthesis, plants and bacteria, octanoyl-ACP => dihydrolipoyl-E2/H (module M00881, partly present)
(1) Octanoyl-[acp] => [Lipoyl-carrier protein E2]-N6-octanoyl-L-lysine. Reaction R12427.
(2) [Lipoyl-carrier protein E2]-N6-octanoyl-L-lysine => Enzyme N6-(dihydrolipoyl)lysine. [Lipoyl-carrier protein E2]-N6-octanoyl-L-lysine + [Fe-S] cluster scaffold protein carrying a [4Fe-4S]2+ cluster + 2 S-Adenosyl-L-methionine + 2 Reduced [2Fe-2S] ferredoxin + 8 H+ <=> Enzyme N6-(dihydrolipoyl)lysine + [Fe-S] cluster scaffold protein + 2 Hydrogen sulfide + 4 Fe2+ + 2 L-Methionine + 2 5'-Deoxyadenosine + 2 Oxidized [2Fe-2S] ferredoxin (R12423, EC 2.8.1.8). Catalysed by lipoyl synthase: lipA (Q5W13_03355).
(3) From the substrate of step 1: Octanoyl-[acp] => [Glycine cleavage system H]-N6-octanoyl-L-lysine. Reaction R12428.
(4) [Glycine cleavage system H]-N6-octanoyl-L-lysine => Dihydrolipoylprotein. [Glycine cleavage system H]-N6-octanoyl-L-lysine + [Fe-S] cluster scaffold protein carrying a [4Fe-4S]2+ cluster + 2 S-Adenosyl-L-methionine + 2 Reduced [2Fe-2S] ferredoxin + 8 H+ <=> Dihydrolipoylprotein + [Fe-S] cluster scaffold protein + 2 Hydrogen sulfide + 4 Fe2+ + 2 L-Methionine + 2 5'-Deoxyadenosine + 2 Oxidized [2Fe-2S] ferredoxin (R12424, EC 2.8.1.8). Catalysed by lipoyl synthase: lipA.

Further reactions
* 2-Succinylbenzoate => 2-Succinylbenzoyl-CoA. ATP + 2-Succinylbenzoate + CoA <=> AMP + Diphosphate + 2-Succinylbenzoyl-CoA (R04030, EC 6.2.1.26). Catalysed by o-succinylbenzoate---CoA ligase: Q5W13_18900.
* 1,4-Dihydroxy-2-naphthoyl-CoA => 1,4-Dihydroxy-2-naphthoate. 1,4-Dihydroxy-2-naphthoyl-CoA + H2O <=> 1,4-Dihydroxy-2-naphthoate + CoA (R07262, EC 3.1.2.28). Catalysed by 1,4-dihydroxy-2-naphthoyl-CoA hydrolase: Q5W13_18835.
* 2,5-Diamino-6-(5-phospho-D-ribosylamino)pyrimidin-4(3H)-one => 5-Amino-6-(5'-phosphoribosylamino)uracil. 2,5-Diamino-6-(5-phospho-D-ribosylamino)pyrimidin-4(3H)-one + H2O <=> 5-Amino-6-(5'-phosphoribosylamino)uracil + Ammonia (R03459, EC 3.5.4.26). Catalysed by diaminohydroxyphosphoribosylaminopyrimidine deaminase / 5-amino-6-(5-phosphoribosylamino)uracil reductase: ribD (Q5W13_17270).
* 5-Amino-6-(5'-phosphoribosylamino)uracil => 5-Amino-6-(5'-phospho-D-ribitylamino)uracil. 5-Amino-6-(5'-phospho-D-ribitylamino)uracil + NADP+ <=> 5-Amino-6-(5'-phosphoribosylamino)uracil + NADPH + H+ (R03458, EC 1.1.1.193). Catalysed by diaminohydroxyphosphoribosylaminopyrimidine deaminase / 5-amino-6-(5-phosphoribosylamino)uracil reductase: ribD.
* 6,7-Dimethyl-8-(D-ribityl)lumazine => Riboflavin. 2 6,7-Dimethyl-8-(D-ribityl)lumazine <=> Riboflavin + 5-Amino-6-(1-D-ribitylamino)uracil (R00066, EC 2.5.1.9). Catalysed by riboflavin synthase: Q5W13_07930.
* Riboflavin => FMN. ATP + Riboflavin <=> ADP + FMN (R00549, EC 2.7.1.26). Catalysed by riboflavin kinase / FMN adenylyltransferase: Q5W13_06480.
* FMN => FAD. ATP + FMN <=> Diphosphate + FAD (R00161, EC 2.7.7.2). Catalysed by riboflavin kinase / FMN adenylyltransferase: Q5W13_06480.
* L-Tyrosine => Iminoglycine. L-Tyrosine + S-Adenosyl-L-methionine + Reduced acceptor <=> Iminoglycine + 4-Cresol + 5'-Deoxyadenosine + L-Methionine + Acceptor (R10246, EC 4.1.99.19). Catalysed by 2-iminoacetate synthase: thiH (Q5W13_24210).
* 1-Deoxy-D-xylulose 5-phosphate + Iminoglycine + Thiocarboxy-[sulfur-carrier protein] => 2-[(2R,5Z)-2-Carboxy-4-methylthiazol-5(2H)-ylidene]ethyl phosphate. 1-Deoxy-D-xylulose 5-phosphate + Iminoglycine + Thiocarboxy-[sulfur-carrier protein] <=> 2-[(2R,5Z)-2-Carboxy-4-methylthiazol-5(2H)-ylidene]ethyl phosphate + Sulfur-carrier protein + 2 H2O (R10247, EC 2.8.1.10). Catalysed by thiazole synthase: Q5W13_24215.
* 4-Amino-2-methyl-5-(phosphooxymethyl)pyrimidine => 4-Amino-5-hydroxymethyl-2-methylpyrimidine diphosphate. ATP + 4-Amino-2-methyl-5-(phosphooxymethyl)pyrimidine <=> ADP + 4-Amino-5-hydroxymethyl-2-methylpyrimidine diphosphate (R04509, EC 2.7.4.7). Catalysed by hydroxymethylpyrimidine/phosphomethylpyrimidine kinase: thiD (Q5W13_24345).
* Thiamin monophosphate => Thiamin diphosphate. ATP + Thiamin monophosphate <=> ADP + Thiamin diphosphate (R00617, EC 2.7.4.16). Catalysed by thiamine-monophosphate kinase: thiL (Q5W13_09055).
* 1,4-Dihydroxy-2-naphthoate + all-trans-Polyprenyl diphosphate => Demethylmenaquinol. all-trans-Polyprenyl diphosphate + 1,4-Dihydroxy-2-naphthoate <=> Demethylmenaquinol + Diphosphate + CO2 (R10757, EC 2.5.1.74). Catalysed by 1,4-dihydroxy-2-naphthoate polyprenyltransferase: menA (Q5W13_18865).
* Cob(II)yrinate a,c diamide => Adenosyl cobyrinate a,c diamide. 2 ATP + 2 Cob(II)yrinate a,c diamide + [Reduced NADPH---hemoprotein reductase] <=> 2 Triphosphate + 2 Adenosyl cobyrinate a,c diamide + [Oxidized NADPH---hemoprotein reductase] (R12184, EC 2.5.1.17). Catalysed by cob(I)alamin adenosyltransferase: Q5W13_14770.
* Coproporphyrin III => Fe-coproporphyrin III. Fe-coproporphyrin III + 2 H+ <=> Coproporphyrin III + Fe2+ (R11329, EC 4.99.1.9). Catalysed by protoporphyrin/coproporphyrin ferrochelatase: hemH.
* L-Kynurenine => 3-Hydroxy-L-kynurenine. L-Kynurenine + Oxygen + NADPH + H+ <=> 3-Hydroxy-L-kynurenine + NADP+ + H2O (R01960, EC 1.14.13.9). Catalysed by kynurenine 3-monooxygenase: Q5W13_03390.
* 3-Hydroxy-L-kynurenine => 3-Hydroxyanthranilate. 3-Hydroxy-L-kynurenine + H2O <=> 3-Hydroxyanthranilate + L-Alanine (R02668, EC 3.7.1.3). Catalysed by kynureninase: kynU (Q5W13_03430).
* Nicotinate D-ribonucleotide => Deamino-NAD+. ATP + Nicotinate D-ribonucleotide <=> Diphosphate + Deamino-NAD+ (R03005, EC 2.7.7.18). Catalysed by nicotinate-nucleotide adenylyltransferase: nadD (Q5W13_09490).
* Deamino-NAD+ => NAD+. ATP + Deamino-NAD+ + Ammonia <=> AMP + Diphosphate + NAD+ (R00189, EC 6.3.1.5). Catalysed by NAD+ synthase: nadE (Q5W13_03970).
* D-Fructose 6-phosphate => D-Mannose 6-phosphate. D-Mannose 6-phosphate <=> D-Fructose 6-phosphate (R00772, EC 5.3.1.8). Catalysed by mannose-6-phosphate isomerase: Q5W13_02890, Q5W13_09735.
* beta-D-Glucuronoside => D-Glucuronate. H2O + beta-D-Glucuronoside <=> D-Glucuronate + Alcohol (R01478, EC 3.2.1.31). Catalysed by beta-glucuronidase: Q5W13_13130.
* L-Gulonate => L-Gulono-1,4-lactone. L-Gulono-1,4-lactone + H2O <=> L-Gulonate (R02933, EC 3.1.1.17). Catalysed by gluconolactonase: Q5W13_10945, Q5W13_14640.
* 2-Oxo-3-hydroxy-4-phosphobutanoate <=> O-Phospho-4-hydroxy-L-threonine. O-Phospho-4-hydroxy-L-threonine + 2-Oxoglutarate <=> 2-Oxo-3-hydroxy-4-phosphobutanoate + L-Glutamate (R05085, EC 2.6.1.52). Catalysed by phosphoserine aminotransferase: serC (Q5W13_19395).
* 3-Amino-2-oxopropyl phosphate => Pyridoxine phosphate. 3-Amino-2-oxopropyl phosphate + 1-Deoxy-D-xylulose 5-phosphate <=> Pyridoxine phosphate + Orthophosphate + 2 H2O (R05838, EC 2.6.99.2). Catalysed by pyridoxine 5-phosphate synthase: Q5W13_12140.
* Pyridoxine phosphate => Pyridoxal phosphate. Pyridoxine phosphate + Oxygen <=> Hydrogen peroxide + Pyridoxal phosphate (R00278, EC 1.4.3.5). Catalysed by pyridoxamine 5'-phosphate oxidase: pdxH (Q5W13_02195), Q5W13_02580.
* D-4'-Phosphopantothenate => (R)-4'-Phosphopantothenoyl-L-cysteine. CTP + D-4'-Phosphopantothenate + L-Cysteine <=> CMP + Diphosphate + (R)-4'-Phosphopantothenoyl-L-cysteine (R04231, EC 6.3.2.5). Catalysed by phosphopantothenoylcysteine decarboxylase / phosphopantothenate---cysteine ligase: coaBC (Q5W13_17340).
* (R)-4'-Phosphopantothenoyl-L-cysteine => Pantetheine 4'-phosphate. (R)-4'-Phosphopantothenoyl-L-cysteine <=> Pantetheine 4'-phosphate + CO2 (R03269, EC 4.1.1.36). Catalysed by phosphopantothenoylcysteine decarboxylase / phosphopantothenate---cysteine ligase: coaBC.
* Thiamin monophosphate => Thiamine. Thiamin monophosphate + H2O <=> Thiamine + Orthophosphate (R02135, EC 3.1.3.1). Catalysed by alkaline phosphatase: Q5W13_06320.
* L-Glutamine => Carbamoyl phosphate. 2 ATP + L-Glutamine + HCO3- + H2O <=> 2 ADP + Orthophosphate + L-Glutamate + Carbamoyl phosphate (R00575, EC 6.3.5.5). Catalysed by carbamoyl-phosphate synthase large subunit: Q5W13_05485, carB (Q5W13_16855); carbamoyl-phosphate synthase small subunit: carA (Q5W13_12560).
* Carbamoyl phosphate => N-Carbamoyl-L-aspartate. Carbamoyl phosphate + L-Aspartate <=> Orthophosphate + N-Carbamoyl-L-aspartate (R01397, EC 2.1.3.2). Catalysed by aspartate carbamoyltransferase catalytic subunit: Q5W13_02215.
* N-Carbamoyl-L-aspartate => (S)-Dihydroorotate. (S)-Dihydroorotate + H2O <=> N-Carbamoyl-L-aspartate (R01993, EC 3.5.2.3). Catalysed by dihydroorotase: Q5W13_10695.
* Orotate + 5-Phospho-alpha-D-ribose 1-diphosphate => Orotidine 5'-phosphate. Orotidine 5'-phosphate + Diphosphate <=> Orotate + 5-Phospho-alpha-D-ribose 1-diphosphate (R01870, EC 2.4.2.10). Catalysed by orotate phosphoribosyltransferase: pyrE (Q5W13_03255).
* Pantothenate => D-4'-Phosphopantothenate. ATP + Pantothenate <=> ADP + D-4'-Phosphopantothenate (R03018, EC 2.7.1.33). Catalysed by type III pantothenate kinase: Q5W13_05855.
* 8-Amino-7-(carboxyamino)nonanoate => Dethiobiotin. 8-Amino-7-(carboxyamino)nonanoate + ATP <=> Dethiobiotin + ADP + Orthophosphate (R12934, EC 6.3.3.3). Catalysed by dethiobiotin synthetase: bioD.
* 5,10-Methylenetetrahydrofolate <=> 5,10-Methenyltetrahydrofolate. 5,10-Methylenetetrahydrofolate + NADP+ <=> 5,10-Methenyltetrahydrofolate + NADPH (R01220, EC 1.5.1.5). Catalysed by methylenetetrahydrofolate dehydrogenase (NADP+) / methenyltetrahydrofolate cyclohydrolase: folD (Q5W13_12735).
* 5,10-Methenyltetrahydrofolate <=> 10-Formyltetrahydrofolate. 5,10-Methenyltetrahydrofolate + H2O <=> 10-Formyltetrahydrofolate + H+ (R01655, EC 3.5.4.9). Catalysed by methylenetetrahydrofolate dehydrogenase (NADP+) / methenyltetrahydrofolate cyclohydrolase: folD.
* Phylloquinone => Phylloquinol. Phylloquinone + NADH + H+ <=> Phylloquinol + NAD+ (R03816, EC 1.6.5.2). Catalysed by NAD(P)H dehydrogenase (quinone): Q5W13_13250; NAD(P)H dehydrogenase (quinone): Q5W13_19580.
* Heme => Heme O. Heme + H2O + trans,trans-Farnesyl diphosphate <=> Heme O + Diphosphate (R07411, EC 2.5.1.141). Catalysed by heme o synthase: Q5W13_11855, Q5W13_11860.
* Heme O => Heme A. Heme O + H2O + 2 Acceptor <=> Heme A + 2 Reduced acceptor (R07412, EC 1.17.99.9). Catalysed by heme a synthase: Q5W13_14480.
* GTP => 7,8-Dihydroneopterin 3'-triphosphate. GTP + H2O <=> 7,8-Dihydroneopterin 3'-triphosphate + Formate (R00424, EC 3.5.4.16). Catalysed by GTP cyclohydrolase IA: folE.
* 7,8-Dihydroneopterin 3'-triphosphate => 6-Pyruvoyltetrahydropterin. 7,8-Dihydroneopterin 3'-triphosphate <=> 6-Pyruvoyltetrahydropterin + Triphosphate (R04286, EC 4.2.3.12). Catalysed by 6-pyruvoyltetrahydropterin/6-carboxytetrahydropterin synthase: Q5W13_02895, Q5W13_19245.
* Menaquinone => Menaquinol. Menaquinone + H+ + NADH <=> Menaquinol + NAD+ (R02964, EC 1.6.5.2). Catalysed by NAD(P)H dehydrogenase (quinone): Q5W13_13250; NAD(P)H dehydrogenase (quinone): Q5W13_19580.
* NAD+ => NADP+. ATP + NAD+ <=> ADP + NADP+ (R00104, EC 2.7.1.23). Catalysed by NAD+ kinase: Q5W13_12150.
* Dihydrofolate <=> Folate. Dihydrofolate + NAD+ <=> Folate + NADH + H+ (R02235, EC 1.5.1.3). Catalysed by dihydrofolate reductase: Q5W13_04290.
* Folate => Tetrahydrofolate. Tetrahydrofolate + 2 NAD+ <=> Folate + 2 NADH + 2 H+ (R00937, EC 1.5.1.3). Catalysed by dihydrofolate reductase: Q5W13_04290.
* Tetrahydrofolate <=> THF-L-glutamate. ATP + Tetrahydrofolate + L-Glutamate <=> ADP + Orthophosphate + THF-L-glutamate (R00942, EC 6.3.2.17). Catalysed by dihydrofolate synthase / folylpolyglutamate synthase: Q5W13_04420.
* Folate => Tetrahydrofolate. Tetrahydrofolate + 2 NADP+ <=> Folate + 2 NADPH + 2 H+ (R00940, EC 1.5.1.3). Catalysed by dihydrofolate reductase: Q5W13_04290.
* Dihydrofolate <=> Folate. Dihydrofolate + NADP+ <=> Folate + NADPH + H+ (R02236, EC 1.5.1.3). Catalysed by dihydrofolate reductase: Q5W13_04290.
* UDP-glucuronate <=> UDP-D-galacturonate (R01385, EC 5.1.3.6). Catalysed by UDP-glucuronate 4-epimerase: Q5W13_23460.
* 4-Amino-5-hydroxymethyl-2-methylpyrimidine => 4-Amino-2-methyl-5-(phosphooxymethyl)pyrimidine. ATP + 4-Amino-5-hydroxymethyl-2-methylpyrimidine <=> ADP + 4-Amino-2-methyl-5-(phosphooxymethyl)pyrimidine (R03471, EC 2.7.1.49). Catalysed by hydroxymethylpyrimidine/phosphomethylpyrimidine kinase: thiD.
* Enzyme N6-(dihydrolipoyl)lysine <=> Enzyme N6-(lipoyl)lysine. Enzyme N6-(dihydrolipoyl)lysine + NAD+ <=> Enzyme N6-(lipoyl)lysine + NADH + H+ (R07618, EC 1.8.1.4). Catalysed by dihydrolipoyl dehydrogenase: lpdA (Q5W13_02330).
* L-Methionine => S-Adenosyl-L-methionine. Orthophosphate + Diphosphate + S-Adenosyl-L-methionine <=> ATP + L-Methionine + H2O (R00177, EC 2.5.1.6). Catalysed by S-adenosylmethionine synthetase: metK (Q5W13_04180).
* Cob(I)alamin => Cobamide coenzyme. ATP + Cob(I)alamin <=> Triphosphate + Cobamide coenzyme (R01492, EC 2.5.1.17). Catalysed by cob(I)alamin adenosyltransferase: Q5W13_14770.
* L-Cysteine => [Enzyme]-S-sulfanylcysteine. [Enzyme]-cysteine + L-Cysteine <=> [Enzyme]-S-sulfanylcysteine + L-Alanine (R07460, EC 2.8.1.7). Catalysed by cysteine desulfurase: Q5W13_15505.
* 7,8-Dihydrobiopterin => Tetrahydrobiopterin. Tetrahydrobiopterin + NADP+ <=> 7,8-Dihydrobiopterin + NADPH + H+ (R11765, EC 1.5.1.3). Catalysed by dihydrofolate reductase: Q5W13_04290.
* THF-polyglutamate <=> THF-polyglutamate. ATP + THF-polyglutamate(n) + L-Glutamate <=> ADP + Orthophosphate + THF-polyglutamate(n+1) (R04241, EC 6.3.2.17). Catalysed by dihydrofolate synthase / folylpolyglutamate synthase: Q5W13_04420.

Modules complete in this genome
* Pyrimidine ribonucleotide biosynthesis, UMP => UDP/UTP,CDP/CTP (M00052)
